One subsystem of 93061.132 (emmamglass/PATHGENN), a genome-scale metabolic model of Staphylococcus aureus subsp. aureus NCTC 8325: 3 reactions and 1 gene.
The model file names no subsystems; reactions are grouped by the subsystem or pathway that their identifiers have in BiGG, VMH, KEGG or MetaCyc, so a group may be only a fragment of its pathway.
Gene identifiers with a prefix, such as sao:SAOUHSC_00195, appear to be sequence matches in KEGG and can belong to other species.

1. rxn07689, EC 2.3.1.16
   (+)-7-Isojasmonic acid CoA + Acetyl-CoA ⇌ 3-Oxo-OPC4-CoA + CoA  (cytosol)
   Genes: sao:SAOUHSC_00195

2. rxn07681, EC 2.3.1.16
   OPC6-CoA + Acetyl-CoA ⇌ 3-Oxo-OPC8-CoA + CoA  (cytosol)
   Genes: sao:SAOUHSC_00195

3. rxn07685, EC 2.3.1.16
   OPC4-CoA + Acetyl-CoA ⇌ 3-Oxo-OPC6-CoA + CoA  (cytosol)
   Genes: sao:SAOUHSC_00195

Subsystem: alpha-Linolenic acid metabolism